Cationic antimicrobial peptide (CAMP) resistance - Corynebacterium pseudotuberculosis 1002
KEGG pathway cpk01503
Organism: Corynebacterium pseudotuberculosis 1002 (Prokaryotes > Bacteria > Actinomycetota > Corynebacterium)
Projected from a reference pathway through KEGG orthologs, so not all of it need apply to this organism.
Class: Human Diseases > Drug resistance: antimicrobial

Cationic antimicrobial peptides (CAMPs) play an important role in host defense against microbial infection and are key components of the innate immune response. These are found among all classes of life ranging from prokaryotes to humans. In addition to the natural peptides, thousands of synthetic variants have been produced. CAMPs weaken the integrity of the bacterial inner and outer membranes and subsequently kill bacterial cells. On the other hand, bacteria have developed a number of mechanisms against CAMPs. These resistance mechanisms include decreased affinity to CAMPs by substitution of anionic cell surface constituents with cationic molecules; biosynthesis and crosslinking of cell envelope components; external trapping mechanisms that bind or neutralize the CAMPs by direct secretion of proteins, or the release of CAMPs binding molecules from the host cell surface; membrane efflux pumps; and production of peptidases.

Genes:
* CP1002_10595: N-acetylmuramoyl-L-alanine amidase [K01448; EC 3.5.1.28]
* CP1002_00110: peptidylprolyl isomerase [K03767; EC 5.2.1.8]
* CP1002_08190: DUF2156 domain-containing protein [K14205; EC 2.3.2.3]
